Biosynthesis of cofactors - Gamma proteobacterium HdN1 (part 2 of 2)
KEGG pathway gpb01240
Organism: Gamma proteobacterium HdN1 (Prokaryotes > Bacteria > other Gammaproteobacteria > unclassified Gammaproteobacteria)
Genes are placed on KEGG's reference pathway by orthology. The organism may not use every step.

Cobalamin biosynthesis, anaerobic, uroporphyrinogen III => sirohydrochlorin => cobyrinate a,c-diamide (module M00924, partly present):
(5) Cobalt-factor III => Cobalt-precorrin 4. S-Adenosyl-L-methionine + Cobalt-factor III + Reduced acceptor <=> S-Adenosyl-L-homocysteine + Cobalt-precorrin 4 + Acceptor (R11580, EC 2.1.1.272). Catalysed by precorrin-3B C17-methyltransferase / cobalt-factor III methyltransferase: cobJ (HDN1F_26300).
(6) Cobalt-precorrin 4 => Cobalt-precorrin 5A. Cobalt-precorrin 4 + S-Adenosyl-L-methionine <=> Cobalt-precorrin 5A + S-Adenosyl-L-homocysteine (R05810, EC 2.1.1.271). Catalysed by precorrin-4/cobalt-precorrin-4 C11-methyltransferase: cobM (HDN1F_26340).
(7) Cobalt-precorrin 5A => Cobalt-precorrin 5B. Cobalt-precorrin 5A + H2O <=> Cobalt-precorrin 5B + Acetaldehyde (R07772, EC 3.7.1.12). Catalysed by cobalt-precorrin 5A hydrolase: cbiG (HDN1F_26330).
(8) Cobalt-precorrin 5B => Cobalt-precorrin 6. Reaction R07773. No gene is listed for this step.
(9) Cobalt-precorrin 6 => Cobalt-dihydro-precorrin 6. Cobalt-precorrin 6 + NADH + H+ <=> Cobalt-dihydro-precorrin 6 + NAD+ (R05812, EC 1.3.1.106). Catalysed by precorrin-6A/cobalt-precorrin-6A reductase: cobK (HDN1F_26310).
(10) Cobalt-dihydro-precorrin 6 => Cobalt-precorrin 7. Cobalt-dihydro-precorrin 6 + S-Adenosyl-L-methionine <=> Cobalt-precorrin 7 + S-Adenosyl-L-homocysteine + CO2 (R07774, EC 2.1.1.196). Catalysed by precorrin-6B C5,15-methyltransferase / cobalt-precorrin-6B C5,C15-methyltransferase: cobL (HDN1F_26320).
(11) Cobalt-precorrin 7 => Cobalt-precorrin 8. Cobalt-precorrin 7 + S-Adenosyl-L-methionine <=> Cobalt-precorrin 8 + S-Adenosyl-L-homocysteine (R07775, EC 2.1.1.289). Catalysed by precorrin-6B C5,15-methyltransferase / cobalt-precorrin-6B C5,C15-methyltransferase: cobL.
(12) Cobalt-precorrin 8 => Cobyrinate. Reaction R05814. No gene is listed for this step.
(13) Cobyrinate => Cob(II)yrinate a,c diamide. Cobyrinate + 2 L-Glutamine + 2 ATP + 2 H2O <=> Cob(II)yrinate a,c diamide + 2 L-Glutamate + 2 ADP + 2 Orthophosphate (R05815, EC 6.3.5.11). Catalysed by cobyrinic acid a,c-diamide synthase: cobB (HDN1F_26270).

Cobalamin biosynthesis, aerobic, uroporphyrinogen III => precorrin 2 => cobyrinate a,c-diamide (module M00925, partly present):
(1) Uroporphyrinogen III => Precorrin 2. Reaction R03194 (cysG, nirE), as in step 6 of module M00846.
(2) Precorrin 2 => Precorrin 3A. S-Adenosyl-L-methionine + Precorrin 2 <=> S-Adenosyl-L-homocysteine + Precorrin 3A + H+ (R03948, EC 2.1.1.130). Catalysed by precorrin-2/cobalt-factor-2 C20-methyltransferase: cobI.
(3) Precorrin 3A => Precorrin 3B. Reaction R05217. No gene is listed for this step.
(4) Precorrin 3B => Precorrin 4. S-Adenosyl-L-methionine + Precorrin 3B <=> S-Adenosyl-L-homocysteine + Precorrin 4 (R05180, EC 2.1.1.131). Catalysed by precorrin-3B C17-methyltransferase / cobalt-factor III methyltransferase: cobJ.
(5) Precorrin 4 => Precorrin 5. S-Adenosyl-L-methionine + Precorrin 4 <=> S-Adenosyl-L-homocysteine + Precorrin 5 (R05181, EC 2.1.1.133). Catalysed by precorrin-4/cobalt-precorrin-4 C11-methyltransferase: cobM.
(6) Precorrin 5 => Precorrin 6X. Precorrin 6X + Acetate + S-Adenosyl-L-homocysteine <=> Precorrin 5 + S-Adenosyl-L-methionine + H2O (R05219, EC 2.1.1.152). Catalysed by precorrin-6A synthase: cobF (HDN1F_26350).
(7) Precorrin 6X => Precorrin 6Y. Precorrin 6Y + NADP+ <=> Precorrin 6X + NADPH + H+ (R05150, EC 1.3.1.54). Catalysed by precorrin-6A/cobalt-precorrin-6A reductase: cobK.
(8) Precorrin 6Y => Precorrin 8X. 2 S-Adenosyl-L-methionine + Precorrin 6Y <=> 2 S-Adenosyl-L-homocysteine + Precorrin 8X + CO2 (R05149, EC 2.1.1.132). Catalysed by precorrin-6B C5,15-methyltransferase / cobalt-precorrin-6B C5,C15-methyltransferase: cobL.
(9) Precorrin 8X => Hydrogenobyrinate. Reaction R05177. No gene is listed for this step.
(10) Hydrogenobyrinate => Hydrogenobyrinate a,c diamide. Hydrogenobyrinate + 2 L-Glutamine + 2 ATP + 2 H2O <=> Hydrogenobyrinate a,c diamide + 2 Orthophosphate + 2 L-Glutamate + 2 ADP (R05224, EC 6.3.5.9). Catalysed by cobyrinic acid a,c-diamide synthase: cobB.
(11) Hydrogenobyrinate a,c diamide => Cob(II)yrinate a,c diamide. Hydrogenobyrinate a,c diamide + Cobalt ion + ATP + H2O <=> Cob(II)yrinate a,c diamide + Orthophosphate + ADP + H+ (R05227, EC 6.6.1.2). Catalysed by cobaltochelatase CobN: HDN1F_25990, cobN (HDN1F_26360).

Pimeloyl-ACP biosynthesis, BioC-BioH pathway, malonyl-ACP => pimeloyl-ACP (module M00572, partly present):
(1) Malonyl-[acyl-carrier protein] => Malonyl-[acp] methyl ester. S-Adenosyl-L-methionine + Malonyl-[acyl-carrier protein] <=> S-Adenosyl-L-homocysteine + Malonyl-[acp] methyl ester (R09543, EC 2.1.1.197). Catalysed by malonyl-CoA O-methyltransferase: bioC (HDN1F_04120).
(2) Malonyl-[acp] methyl ester => 3-Ketoglutaryl-[acp] methyl ester. Malonyl-[acp] methyl ester + Malonyl-[acyl-carrier protein] <=> 3-Ketoglutaryl-[acp] methyl ester + CO2 + Acyl-carrier protein (R10115, EC 2.3.1.179, 2.3.1.41). Catalysed by 3-oxoacyl-[acyl-carrier-protein] synthase I: fabB1 (HDN1F_24760), fabB2 (HDN1F_28400); 3-oxoacyl-[acyl-carrier-protein] synthase II: fabF2 (HDN1F_24730), fabF (HDN1F_33320).
(3) 3-Ketoglutaryl-[acp] methyl ester => 3-Hydroxyglutaryl-[acp] methyl ester. 3-Ketoglutaryl-[acp] methyl ester + NADPH + H+ <=> 3-Hydroxyglutaryl-[acp] methyl ester + NADP+ (R10116, EC 1.1.1.100). Catalysed by 3-oxoacyl-[acyl-carrier protein] reductase: HDN1F_02590, fabG1 (HDN1F_24740), HDN1F_28110, fabG2 (HDN1F_32070), HDN1F_33300.
(4) 3-Hydroxyglutaryl-[acp] methyl ester => Enoylglutaryl-[acp] methyl ester. 3-Hydroxyglutaryl-[acp] methyl ester <=> Enoylglutaryl-[acp] methyl ester + H2O (R10117, EC 4.2.1.59). Catalysed by 3-hydroxyacyl-[acyl-carrier-protein] dehydratase: fabZ (HDN1F_28310).
(5) Enoylglutaryl-[acp] methyl ester => Glutaryl-[acp] methyl ester. Reaction R10118. No gene is listed for this step.
(6) Glutaryl-[acp] methyl ester => 3-Ketopimeloyl-[acp] methyl ester. Glutaryl-[acp] methyl ester + Malonyl-[acyl-carrier protein] <=> 3-Ketopimeloyl-[acp] methyl ester + CO2 + Acyl-carrier protein (R10119, EC 2.3.1.179, 2.3.1.41). Catalysed by 3-oxoacyl-[acyl-carrier-protein] synthase I: fabB1, fabB2; 3-oxoacyl-[acyl-carrier-protein] synthase II: fabF2, fabF.
(7) 3-Ketopimeloyl-[acp] methyl ester => 3-Hydroxypimeloyl-[acp] methyl ester. 3-Ketopimeloyl-[acp] methyl ester + NADPH + H+ <=> 3-Hydroxypimeloyl-[acp] methyl ester + NADP+ (R10120, EC 1.1.1.100). Catalysed by 3-oxoacyl-[acyl-carrier protein] reductase: HDN1F_02590, fabG1, HDN1F_28110, fabG2, HDN1F_33300.
(8) 3-Hydroxypimeloyl-[acp] methyl ester => Enoylpimeloyl-[acp] methyl ester. 3-Hydroxypimeloyl-[acp] methyl ester <=> Enoylpimeloyl-[acp] methyl ester + H2O (R10121, EC 4.2.1.59). Catalysed by 3-hydroxyacyl-[acyl-carrier-protein] dehydratase: fabZ.
(9) Enoylpimeloyl-[acp] methyl ester => Pimeloyl-[acyl-carrier protein] methyl ester. Reaction R10122. No gene is listed for this step.
(10) Pimeloyl-[acyl-carrier protein] methyl ester => Pimeloyl-[acyl-carrier protein]. Pimeloyl-[acyl-carrier protein] methyl ester + H2O <=> Pimeloyl-[acyl-carrier protein] + Methanol (R09725, EC 3.1.1.85). Catalysed by pimeloyl-[acyl-carrier protein] methyl ester esterase: bioH (HDN1F_04110).

De novo pyrimidine biosynthesis, glutamine (+ PRPP) => UMP (module M00051, partly present):
(1) L-Glutamine => Carbamoyl phosphate. 2 ATP + L-Glutamine + HCO3- + H2O <=> 2 ADP + Orthophosphate + L-Glutamate + Carbamoyl phosphate (R00575, EC 6.3.5.5). Catalysed by carbamoyl-phosphate synthase large subunit: carB (HDN1F_23250), HDN1F_27290; carbamoyl-phosphate synthase small subunit: carA (HDN1F_23240).
(2) Carbamoyl phosphate => N-Carbamoyl-L-aspartate. Carbamoyl phosphate + L-Aspartate <=> Orthophosphate + N-Carbamoyl-L-aspartate (R01397, EC 2.1.3.2). Catalysed by aspartate carbamoyltransferase catalytic subunit: pyrB (HDN1F_37130).
(3) N-Carbamoyl-L-aspartate => (S)-Dihydroorotate. (S)-Dihydroorotate + H2O <=> N-Carbamoyl-L-aspartate (R01993, EC 3.5.2.3). Catalysed by dihydroorotase: pyrC (HDN1F_35810), pyrX (HDN1F_37140).
(4) (S)-Dihydroorotate => Orotate. (S)-Dihydroorotate + Quinone <=> Orotate + Hydroquinone (R01868, EC 1.3.5.2). Catalysed by dihydroorotate dehydrogenase: pyrD (HDN1F_31460).
(5) Orotate + 5-Phospho-alpha-D-ribose 1-diphosphate => Orotidine 5'-phosphate. Orotidine 5'-phosphate + Diphosphate <=> Orotate + 5-Phospho-alpha-D-ribose 1-diphosphate (R01870, EC 2.4.2.10). Catalysed by orotate phosphoribosyltransferase: pyrE (HDN1F_05180).
(6) Orotidine 5'-phosphate => UMP. Orotidine 5'-phosphate <=> UMP + CO2 (R00965, EC 4.1.1.23). Catalysed by orotidine-5'-phosphate decarboxylase: pyrF (HDN1F_10450).

Pyridoxal phosphate biosynthesis, erythrose-4P => pyridoxal-P (module M00124, partly present):
(1) D-Erythrose 4-phosphate <=> 4-Phospho-D-erythronate. Reaction R01825. No gene is listed for this step.
(2) 4-Phospho-D-erythronate <=> 2-Oxo-3-hydroxy-4-phosphobutanoate. 4-Phospho-D-erythronate + NAD+ <=> 2-Oxo-3-hydroxy-4-phosphobutanoate + NADH + H+ (R04210, EC 1.1.1.290). Catalysed by erythronate-4-phosphate dehydrogenase: pdxB (HDN1F_30210).
(3) 2-Oxo-3-hydroxy-4-phosphobutanoate <=> O-Phospho-4-hydroxy-L-threonine. O-Phospho-4-hydroxy-L-threonine + 2-Oxoglutarate <=> 2-Oxo-3-hydroxy-4-phosphobutanoate + L-Glutamate (R05085, EC 2.6.1.52). Catalysed by phosphoserine aminotransferase: serC (HDN1F_10250).
(4) O-Phospho-4-hydroxy-L-threonine => 2-Amino-3-oxo-4-phosphonooxybutyrate. O-Phospho-4-hydroxy-L-threonine + NAD+ <=> 2-Amino-3-oxo-4-phosphonooxybutyrate + NADH + H+ (R05681, EC 1.1.1.262). Catalysed by 4-hydroxythreonine-4-phosphate dehydrogenase: pdxA (HDN1F_20810).
(5) 2-Amino-3-oxo-4-phosphonooxybutyrate => 3-Amino-2-oxopropyl phosphate. 2-Amino-3-oxo-4-phosphonooxybutyrate <=> 3-Amino-2-oxopropyl phosphate + CO2 (R07406, EC 1.1.1.262). Catalysed by 4-hydroxythreonine-4-phosphate dehydrogenase: pdxA.
(6) 3-Amino-2-oxopropyl phosphate => Pyridoxine phosphate. 3-Amino-2-oxopropyl phosphate + 1-Deoxy-D-xylulose 5-phosphate <=> Pyridoxine phosphate + Orthophosphate + 2 H2O (R05838, EC 2.6.99.2). Catalysed by pyridoxine 5-phosphate synthase: pdxJ (HDN1F_09400).
(7) Pyridoxine phosphate => Pyridoxal phosphate. Pyridoxine phosphate + Oxygen <=> Hydrogen peroxide + Pyridoxal phosphate (R00278, EC 1.4.3.5). Catalysed by pyridoxamine 5'-phosphate oxidase: HDN1F_20190.

Thiamine biosynthesis, prokaryotes, AIR (+ DXP/glycine) => TMP/TPP (module M00895, partly present):
(1) Sulfur-carrier protein => Adenylyl-[sulfur-carrier protein]. Reaction R07459. No gene is listed for this step.
(2) Adenylyl-[sulfur-carrier protein] => Thiocarboxy-[sulfur-carrier protein]. Reaction R07461. No gene is listed for this step.
(3) New starting compound: Glycine => Iminoglycine. Glycine + Oxygen <=> Iminoglycine + Hydrogen peroxide (R07463, EC 1.4.3.19). Catalysed by glycine oxidase: dadA (HDN1F_03340).
(4) 1-Deoxy-D-xylulose 5-phosphate + Iminoglycine + Thiocarboxy-[sulfur-carrier protein] => 2-[(2R,5Z)-2-Carboxy-4-methylthiazol-5(2H)-ylidene]ethyl phosphate. 1-Deoxy-D-xylulose 5-phosphate + Iminoglycine + Thiocarboxy-[sulfur-carrier protein] <=> 2-[(2R,5Z)-2-Carboxy-4-methylthiazol-5(2H)-ylidene]ethyl phosphate + Sulfur-carrier protein + 2 H2O (R10247, EC 2.8.1.10). Catalysed by thiazole synthase: thiG (HDN1F_36260).
(5) 2-[(2R,5Z)-2-Carboxy-4-methylthiazol-5(2H)-ylidene]ethyl phosphate => 2-(2-Carboxy-4-methylthiazol-5-yl)ethyl phosphate. Reaction R09977. No gene is listed for this step.
(6) New starting compound: Aminoimidazole ribotide => 4-Amino-2-methyl-5-(phosphooxymethyl)pyrimidine. Aminoimidazole ribotide + S-Adenosyl-L-methionine <=> 4-Amino-2-methyl-5-(phosphooxymethyl)pyrimidine + 5'-Deoxyadenosine + L-Methionine + Formate + CO (R03472, EC 4.1.99.17). Catalysed by phosphomethylpyrimidine synthase: thiC (HDN1F_28060).
(7) 4-Amino-2-methyl-5-(phosphooxymethyl)pyrimidine => 4-Amino-5-hydroxymethyl-2-methylpyrimidine diphosphate. ATP + 4-Amino-2-methyl-5-(phosphooxymethyl)pyrimidine <=> ADP + 4-Amino-5-hydroxymethyl-2-methylpyrimidine diphosphate (R04509, EC 2.7.4.7). Catalysed by hydroxymethylpyrimidine/phosphomethylpyrimidine kinase: thiD (HDN1F_03100).
(8) 4-Amino-5-hydroxymethyl-2-methylpyrimidine diphosphate + 2-(2-Carboxy-4-methylthiazol-5-yl)ethyl phosphate => Thiamin monophosphate. 4-Amino-5-hydroxymethyl-2-methylpyrimidine diphosphate + 2-(2-Carboxy-4-methylthiazol-5-yl)ethyl phosphate <=> Thiamin monophosphate + Diphosphate + CO2 (R10712, EC 2.5.1.3). Catalysed by thiamine-phosphate pyrophosphorylase: thiE (HDN1F_03090).
(9) Thiamin monophosphate => Thiamin diphosphate. ATP + Thiamin monophosphate <=> ADP + Thiamin diphosphate (R00617, EC 2.7.4.16). Catalysed by thiamine-monophosphate kinase: thiL (HDN1F_25460).

Pantothenate biosynthesis, valine/L-aspartate => pantothenate (module M00119, partly present):
(1) L-Valine <=> 3-Methyl-2-oxobutanoic acid. L-Valine + 2-Oxoglutarate <=> 3-Methyl-2-oxobutanoic acid + L-Glutamate (R01214, EC 2.6.1.42). Catalysed by branched-chain amino acid aminotransferase: ilvE (HDN1F_24650).
(2) 3-Methyl-2-oxobutanoic acid => 2-Dehydropantoate. 5,10-Methylenetetrahydrofolate + 3-Methyl-2-oxobutanoic acid + H2O <=> Tetrahydrofolate + 2-Dehydropantoate (R01226, EC 2.1.2.11). Catalysed by 3-methyl-2-oxobutanoate hydroxymethyltransferase: panB (HDN1F_20010).
(3) 2-Dehydropantoate => (R)-Pantoate. (R)-Pantoate + NADP+ <=> 2-Dehydropantoate + NADPH + H+ (R02472, EC 1.1.1.169). Catalysed by 2-dehydropantoate 2-reductase: panE (HDN1F_08230), apbA (HDN1F_10850).
(4) New starting compound: L-Aspartate => beta-Alanine. Reaction R00489. No gene is listed for this step.
(5) (R)-Pantoate + beta-Alanine => Pantothenate. ATP + (R)-Pantoate + beta-Alanine <=> AMP + Diphosphate + Pantothenate (R02473, EC 6.3.2.1). Catalysed by pantoate--beta-alanine ligase: panC (HDN1F_20000).

C1-unit interconversion, prokaryotes (module M00140, partly present):
(1) Tetrahydrofolate => 5,10-Methylenetetrahydrofolate. 5,10-Methylenetetrahydrofolate + Glycine + H2O <=> Tetrahydrofolate + L-Serine (R00945, EC 2.1.2.1). Catalysed by glycine hydroxymethyltransferase: glyA (HDN1F_25330).
(2) 5,10-Methylenetetrahydrofolate <=> 5,10-Methenyltetrahydrofolate. 5,10-Methylenetetrahydrofolate + NADP+ <=> 5,10-Methenyltetrahydrofolate + NADPH (R01220, EC 1.5.1.5). Catalysed by methylenetetrahydrofolate dehydrogenase (NADP+) / methenyltetrahydrofolate cyclohydrolase: folD (HDN1F_16510).
(3) 5,10-Methenyltetrahydrofolate <=> 10-Formyltetrahydrofolate. 5,10-Methenyltetrahydrofolate + H2O <=> 10-Formyltetrahydrofolate + H+ (R01655, EC 3.5.4.9). Catalysed by methylenetetrahydrofolate dehydrogenase (NADP+) / methenyltetrahydrofolate cyclohydrolase: folD.
(4) 10-Formyltetrahydrofolate => Tetrahydrofolate. Reaction R00943. No gene is listed for this step.

Further reactions:
Demethylmenaquinol => Menaquinol. Demethylmenaquinol + S-Adenosyl-L-methionine <=> Menaquinol + S-Adenosyl-L-homocysteine (R09736, EC 2.1.1.163). Catalysed by demethylmenaquinone methyltransferase / 2-methoxy-6-polyprenyl-1,4-benzoquinol methylase: ubiE (HDN1F_23520).
2-Polyprenyl-6-hydroxyphenol => 2-Polyprenyl-6-methoxyphenol. 2-Polyprenyl-6-hydroxyphenol + S-Adenosyl-L-methionine <=> 2-Polyprenyl-6-methoxyphenol + S-Adenosyl-L-homocysteine (R08769, EC 2.1.1.222). Catalysed by 2-polyprenyl-6-hydroxyphenyl methylase / 3-demethylubiquinone-9 3-methyltransferase: ubiG (HDN1F_13880).
2-Methoxy-6-all-trans-polyprenyl-1,4-benzoquinol => 5-Methoxy-2-methyl-3-(all-trans-polyprenyl)benzene-1,4-diol. S-Adenosyl-L-methionine + 2-Methoxy-6-all-trans-polyprenyl-1,4-benzoquinol <=> S-Adenosyl-L-homocysteine + 5-Methoxy-2-methyl-3-(all-trans-polyprenyl)benzene-1,4-diol (R09737, EC 2.1.1.201). Catalysed by demethylmenaquinone methyltransferase / 2-methoxy-6-polyprenyl-1,4-benzoquinol methylase: ubiE.
3-Demethylubiquinol => Ubiquinol. S-Adenosyl-L-methionine + 3-Demethylubiquinol <=> S-Adenosyl-L-homocysteine + Ubiquinol (R12657, EC 2.1.1.64). Catalysed by 2-polyprenyl-6-hydroxyphenyl methylase / 3-demethylubiquinone-9 3-methyltransferase: ubiG.
Coproporphyrin III => Fe-coproporphyrin III. Fe-coproporphyrin III + 2 H+ <=> Coproporphyrin III + Fe2+ (R11329, EC 4.99.1.9). Catalysed by protoporphyrin/coproporphyrin ferrochelatase: hemH.
D-Glucose 1-phosphate => UDP-glucose. UTP + D-Glucose 1-phosphate <=> Diphosphate + UDP-glucose (R00289, EC 2.7.7.9). Catalysed by UTP--glucose-1-phosphate uridylyltransferase: galU (HDN1F_34660).
UDP-glucose => UDP-glucuronate. UDP-glucose + H2O + 2 NAD+ <=> UDP-glucuronate + 2 NADH + 2 H+ (R00286, EC 1.1.1.22). Catalysed by UDPglucose 6-dehydrogenase: ugd (HDN1F_10520).
3-Aminopropanal => beta-Alanine. 3-Aminopropanal + NAD+ + H2O <=> beta-Alanine + NADH + H+ (R00904, EC 1.2.1.3). Catalysed by aldehyde dehydrogenase (NAD+): HDN1F_26850.
8-Amino-7-(carboxyamino)nonanoate => Dethiobiotin. 8-Amino-7-(carboxyamino)nonanoate + ATP <=> Dethiobiotin + ADP + Orthophosphate (R12934, EC 6.3.3.3). Catalysed by dethiobiotin synthetase: bioD.
Siroheme => 12,18-Didecarboxysiroheme. Siroheme <=> 12,18-Didecarboxysiroheme + 2 CO2 (R12000, EC 4.1.1.111). Catalysed by siroheme decarboxylase: nirH (HDN1F_37020).
Chorismate => 4-Amino-4-deoxychorismate. Chorismate + L-Glutamine <=> 4-Amino-4-deoxychorismate + L-Glutamate (R01716, EC 2.6.1.85). Catalysed by para-aminobenzoate synthetase component I: pabB (HDN1F_16830).
4-Amino-4-deoxychorismate => 4-Aminobenzoate. 4-Amino-4-deoxychorismate <=> 4-Aminobenzoate + Pyruvate (R05553, EC 4.1.3.38). Catalysed by 4-amino-4-deoxychorismate lyase: pabC (HDN1F_33330).
GTP => 7,8-Dihydroneopterin 3'-triphosphate. GTP + H2O <=> 7,8-Dihydroneopterin 3'-triphosphate + Formate (R00424, EC 3.5.4.16). Catalysed by GTP cyclohydrolase IA: HDN1F_24260, folE; GTP cyclohydrolase IB: HDN1F_29230.
4-Methyl-5-(2-phosphooxyethyl)thiazole + 4-Amino-5-hydroxymethyl-2-methylpyrimidine diphosphate => Thiamin monophosphate. 4-Amino-5-hydroxymethyl-2-methylpyrimidine diphosphate + 4-Methyl-5-(2-phosphooxyethyl)thiazole <=> Diphosphate + Thiamin monophosphate (R03223, EC 2.5.1.3). Catalysed by thiamine-phosphate pyrophosphorylase: thiE.
NAD+ => NADP+. ATP + NAD+ <=> ADP + NADP+ (R00104, EC 2.7.1.23). Catalysed by NAD+ kinase: HDN1F_10870.
Dihydrofolate <=> Folate. Dihydrofolate + NAD+ <=> Folate + NADH + H+ (R02235, EC 1.5.1.3). Catalysed by dihydrofolate reductase: dfrA.
Folate => Tetrahydrofolate. Tetrahydrofolate + 2 NAD+ <=> Folate + 2 NADH + 2 H+ (R00937, EC 1.5.1.3). Catalysed by dihydrofolate reductase: dfrA.
Tetrahydrofolate <=> THF-L-glutamate. ATP + Tetrahydrofolate + L-Glutamate <=> ADP + Orthophosphate + THF-L-glutamate (R00942, EC 6.3.2.17). Catalysed by dihydrofolate synthase / folylpolyglutamate synthase: folC.
Folate => Tetrahydrofolate. Tetrahydrofolate + 2 NADP+ <=> Folate + 2 NADPH + 2 H+ (R00940, EC 1.5.1.3). Catalysed by dihydrofolate reductase: dfrA.
Dihydrofolate <=> Folate. Dihydrofolate + NADP+ <=> Folate + NADPH + H+ (R02236, EC 1.5.1.3). Catalysed by dihydrofolate reductase: dfrA.
UDP-glucuronate <=> UDP-D-galacturonate (R01385, EC 5.1.3.6). Catalysed by UDP-glucuronate 4-epimerase: wcaG (HDN1F_10560).
4-Amino-5-hydroxymethyl-2-methylpyrimidine => 4-Amino-2-methyl-5-(phosphooxymethyl)pyrimidine. ATP + 4-Amino-5-hydroxymethyl-2-methylpyrimidine <=> ADP + 4-Amino-2-methyl-5-(phosphooxymethyl)pyrimidine (R03471, EC 2.7.1.49). Catalysed by hydroxymethylpyrimidine/phosphomethylpyrimidine kinase: thiD.
Enzyme N6-(dihydrolipoyl)lysine <=> Enzyme N6-(lipoyl)lysine. Enzyme N6-(dihydrolipoyl)lysine + NAD+ <=> Enzyme N6-(lipoyl)lysine + NADH + H+ (R07618, EC 1.8.1.4). Catalysed by dihydrolipoyl dehydrogenase: lpdG (HDN1F_15620).
L-Methionine => S-Adenosyl-L-methionine. Orthophosphate + Diphosphate + S-Adenosyl-L-methionine <=> ATP + L-Methionine + H2O (R00177, EC 2.5.1.6). Catalysed by S-adenosylmethionine synthetase: metK (HDN1F_36480).
Cob(I)alamin => Cobamide coenzyme. ATP + Cob(I)alamin <=> Triphosphate + Cobamide coenzyme (R01492, EC 2.5.1.17). Catalysed by cob(I)alamin adenosyltransferase: pduO; cob(I)alamin adenosyltransferase: cobO.
L-Cysteine => [Enzyme]-S-sulfanylcysteine. [Enzyme]-cysteine + L-Cysteine <=> [Enzyme]-S-sulfanylcysteine + L-Alanine (R07460, EC 2.8.1.7). Catalysed by cysteine desulfurase: iscS (HDN1F_21720).
Reduced FMN => Dimethylbenzimidazole. Reduced FMN + Oxygen <=> Dimethylbenzimidazole + D-Erythrose 4-phosphate + H2O (R09083, EC 1.13.11.79). Catalysed by 5,6-dimethylbenzimidazole synthase: HDN1F_22590.
7,8-Dihydrobiopterin => Tetrahydrobiopterin. Tetrahydrobiopterin + NADP+ <=> 7,8-Dihydrobiopterin + NADPH + H+ (R11765, EC 1.5.1.3). Catalysed by dihydrofolate reductase: dfrA.
THF-polyglutamate <=> THF-polyglutamate. ATP + THF-polyglutamate(n) + L-Glutamate <=> ADP + Orthophosphate + THF-polyglutamate(n+1) (R04241, EC 6.3.2.17). Catalysed by dihydrofolate synthase / folylpolyglutamate synthase: folC.

Modules complete in this genome:
Riboflavin biosynthesis, plants and bacteria, GTP => riboflavin/FMN/FAD (M00125)
Tetrahydrofolate biosynthesis, GTP => THF (M00126)
Adenine ribonucleotide biosynthesis, IMP => ADP,ATP (M00049)
Pyrimidine ribonucleotide biosynthesis, UMP => UDP/UTP,CDP/CTP (M00052)
NAD biosynthesis, aspartate => quinolinate => NAD (M00115)
Glutathione biosynthesis, glutamate => glutathione (M00118)
Coenzyme A biosynthesis, pantothenate => CoA (M00120)
Heme biosynthesis, plants and bacteria, glutamate => heme (M00121)
Cobalamin biosynthesis, cobyrinate a,c-diamide => cobalamin (M00122)
Biotin biosynthesis, pimeloyl-ACP/CoA => biotin (M00123)
Siroheme biosynthesis, glutamyl-tRNA => siroheme (M00846)
Lipoic acid biosynthesis, plants and bacteria, octanoyl-ACP => dihydrolipoyl-E2/H (M00881)
Molybdenum cofactor biosynthesis, GTP => molybdenum cofactor (M00880)
